Cell Envelope Biosynthesis in Escherichia coli (genome 562.58147)
Subsystem of BiGGr 562_58147, a genome-scale metabolic model of Escherichia coli (genome 562.58147). It holds 138 reactions and 50 genes.
The model file names no subsystems; reactions are grouped by the subsystem or pathway that their identifiers have in BiGG, VMH, KEGG or MetaCyc, so a group may be only a fragment of its pathway.

reaction | equation | compartment | EC | gene rule | PMID
PGAMT: phosphoglucosamine mutase | alpha-D-glucosamine 1-phosphate(1-) <-> alpha-D-glucosamine 6-phosphate(1-) | cytosol | 5.4.2.10 | GMEPEEMA_00579 | -
GLUR: glutamate racemase | D-glutamate(1-) <-> L-glutamate(1-) | cytosol | 5.1.1.3 | GMEPEEMA_04379 | -
__Ecoli_panGEMs__TDPAGTA: DTDP-4-amino-4,6-dideoxy-D-glucose transaminase | dTDP-4-dehydro-6-deoxy-alpha-D-glucose(2-) + L-glutamate(1-) -> DTDP-4-amino-4,6-dideoxy-D-galactose + 2-oxoglutarate(2-) | cytosol | - | GMEPEEMA_04582 | -
__Ecoli_panGEMs__TDPADGAT: DTDP-4-amino-4,6-dideoxy-D-glucose acetyltransferase | DTDP-4-amino-4,6-dideoxy-D-galactose + acetyl-CoA(4-) -> DTDP-4-acetamido-4,6-dideoxy-D-galactose + coenzyme A(4-) + hydron | cytosol | - | GMEPEEMA_04583 | -
__Ecoli_panGEMs__AADDGT: DTDP-N-4-acetamido-4,6-dideoxy-D-galactose transferase | DTDP-4-acetamido-4,6-dideoxy-D-galactose + beta-D-ManNAcA-(1->4)-alpha-D-GlcNAc-1-diphospho-ditrans,polycis-undecaprenol(3-) -> dTDP(3-) + hydron + alpha-D-FucNAc4-(1->4)-beta-D-ManNAcA-(1->4)-D-GlcNAc-undecaprenyl diphosphate(3-) | cytosol | - | GMEPEEMA_04580 | -
UAGDP: UDP-N-acetylglucosamine diphosphorylase | N-acetyl-alpha-D-glucosamine 1-phosphate(2-) + hydron + UTP(4-) -> diphosphate(3-) + UDP-N-acetyl-alpha-D-glucosamine(2-) | cytosol | 2.7.7.23 | GMEPEEMA_04639 | -
UAGCVT_1: UDP-N-acetylglucosamine 1-carboxyvinyltransferase | phosphonatoenolpyruvate + UDP-N-acetyl-alpha-D-glucosamine(2-) -> phosphate + UDP-N-acetyl-3-O-(1-carboxylatovinyl)-alpha-D-glucosamine(3-) | cytosol | - | GMEPEEMA_00566 | -
UAPGR: UDP-N-acetylenolpyruvoylglucosamine reductase | hydron + NADPH(4-) + UDP-N-acetyl-3-O-(1-carboxylatovinyl)-alpha-D-glucosamine(3-) -> NADP(3-) + UDP-N-acetyl-alpha-D-muramate(3-) | cytosol | 1.3.1.98 | GMEPEEMA_04374 | -
__Ecoli_panGEMs__3OAR120: 3-oxoacyl-[acyl-carrier-protein] reductase (n-C12:0) | 3-Oxododecanoyl-[acyl-carrier protein] + hydron + NADPH(4-) <-> (R)-3-Hydroxydodecanoyl-[acyl-carrier protein] + NADP(3-) | cytosol | - | GMEPEEMA_02765 | -
__Ecoli_panGEMs__3HAD120: 3-hydroxyacyl-[acyl-carrier-protein] dehydratase (n-C12:0) | (R)-3-Hydroxydodecanoyl-[acyl-carrier protein] -> Trans-Dodec-2-enoyl-[acyl-carrier protein] + H2O | cytosol | - | GMEPEEMA_03747 or GMEPEEMA_02900 | -
__Ecoli_panGEMs__EAR120y: Enoyl-[acyl-carrier-protein] reductase (NADPH) (n-C12:0) | Trans-Dodec-2-enoyl-[acyl-carrier protein] + hydron + NADPH(4-) -> Dodecanoyl-ACP (n-C12:0ACP) + NADP(3-) | cytosol | - | GMEPEEMA_02524 | -
__Ecoli_panGEMs__3OAS140: 3-oxoacyl-[acyl-carrier-protein] synthase (n-C14:0) | Dodecanoyl-ACP (n-C12:0ACP) + Malonyl-[acyl-carrier protein] + hydron -> 3-Oxotetradecanoyl-[acyl-carrier protein] + Acyl carrier protein + CO2 | cytosol | - | GMEPEEMA_01541 or GMEPEEMA_02763 | -
__Ecoli_panGEMs__3OAR140: 3-oxoacyl-[acyl-carrier-protein] reductase (n-C14:0) | 3-Oxotetradecanoyl-[acyl-carrier protein] + hydron + NADPH(4-) <-> (R)-3-Hydroxytetradecanoyl-[acyl-carrier protein] + NADP(3-) | cytosol | - | GMEPEEMA_02765 | -
__Ecoli_panGEMs__3HAD140: 3-hydroxyacyl-[acyl-carrier-protein] dehydratase (n-C14:0) | (R)-3-Hydroxytetradecanoyl-[acyl-carrier protein] -> Trans-Tetradec-2-enoyl-[acyl-carrier protein] + H2O | cytosol | - | GMEPEEMA_02900 or GMEPEEMA_03747 | -
__Ecoli_panGEMs__EAR140x: Enoyl-[acyl-carrier-protein] reductase (NADH) (n-C14:0) | Trans-Tetradec-2-enoyl-[acyl-carrier protein] + hydron + NADH(2-) -> Myristoyl-ACP (n-C14:0ACP) + NAD(1-) | cytosol | - | GMEPEEMA_02524 | -
__Ecoli_panGEMs__3OAS160: 3-oxoacyl-[acyl-carrier-protein] synthase (n-C16:0) | Malonyl-[acyl-carrier protein] + Myristoyl-ACP (n-C14:0ACP) + hydron -> 3-Oxohexadecanoyl-[acyl-carrier protein] + Acyl carrier protein + CO2 | cytosol | - | GMEPEEMA_01541 or GMEPEEMA_02763 | -
__Ecoli_panGEMs__3OAR160: 3-oxoacyl-[acyl-carrier-protein] reductase (n-C16:0) | 3-Oxohexadecanoyl-[acyl-carrier protein] + hydron + NADPH(4-) <-> R-3-hydroxypalmitoyl-[acyl-carrier protein] + NADP(3-) | cytosol | - | GMEPEEMA_02765 | -
__Ecoli_panGEMs__3HAD160: 3-hydroxyacyl-[acyl-carrier-protein] dehydratase (n-C16:0) | R-3-hydroxypalmitoyl-[acyl-carrier protein] -> Trans-Hexadec-2-enoyl-[acyl-carrier protein] + H2O | cytosol | - | GMEPEEMA_02900 or GMEPEEMA_03747 | -
__Ecoli_panGEMs__EAR160y: Enoyl-[acyl-carrier-protein] reductase (NADPH) (n-C16:0) | Trans-Hexadec-2-enoyl-[acyl-carrier protein] + hydron + NADPH(4-) -> Palmitoyl-ACP (n-C16:0ACP) + NADP(3-) | cytosol | - | GMEPEEMA_02524 | -
__Ecoli_panGEMs__3OAS180: 3-oxoacyl-[acyl-carrier-protein] synthase (n-C18:0) | Malonyl-[acyl-carrier protein] + Palmitoyl-ACP (n-C16:0ACP) + hydron -> 3-Oxooctadecanoyl-[acyl-carrier protein] + Acyl carrier protein + CO2 | cytosol | - | GMEPEEMA_02763 or GMEPEEMA_01541 | -
__Ecoli_panGEMs__3OAR180: 3-oxoacyl-[acyl-carrier-protein] reductase (n-C18:0) | 3-Oxooctadecanoyl-[acyl-carrier protein] + hydron + NADPH(4-) <-> (R)-3-Hydroxyoctadecanoyl-[acyl-carrier protein] + NADP(3-) | cytosol | - | GMEPEEMA_02765 | -
__Ecoli_panGEMs__3HAD180: 3-hydroxyacyl-[acyl-carrier-protein] dehydratase (n-C18:0) | (R)-3-Hydroxyoctadecanoyl-[acyl-carrier protein] -> Trans-octadec-2-enoyl-[acyl-carrier protein] + H2O | cytosol | - | GMEPEEMA_02900 or GMEPEEMA_03747 | -
__Ecoli_panGEMs__EAR180x: Enoyl-[acyl-carrier-protein] reductase (NADH) (n-C18:0) | Trans-octadec-2-enoyl-[acyl-carrier protein] + hydron + NADH(2-) -> Octadecanoyl-ACP (n-C18:0ACP) + NAD(1-) | cytosol | - | GMEPEEMA_02524 | -
UDPGD: UDPglucose 6-dehydrogenase | H2O + 2 NAD(1-) + UDP-alpha-D-glucose(2-) -> 3 hydron + 2 NADH(2-) + UDP-alpha-D-glucuronate(3-) | cytosol | 1.1.1.22 | GMEPEEMA_01829 | -
G1PTT: glucose-1-phosphate thymidylyltransferase | dTTP(4-) + D-glucopyranose 1-phosphate(2-) + hydron -> dTDP-alpha-D-glucose(2-) + diphosphate(3-) | cytosol | 2.7.7.24 | GMEPEEMA_04584 | -
TDPGDH: dTDPglucose 4,6-dehydratase | dTDP-alpha-D-glucose(2-) -> dTDP-4-dehydro-6-deoxy-alpha-D-glucose(2-) + H2O | cytosol | 4.2.1.46 | GMEPEEMA_01825 | -
TDPDRE: dTDP-4-dehydrorhamnose 3,5-epimerase | dTDP-4-dehydro-6-deoxy-alpha-D-glucose(2-) -> dTDP-4-dehydro-beta-L-rhamnose(2-) | cytosol | 5.1.3.13 | GAP | -
TDPDRR: dTDP-4-dehydrorhamnose reductase | dTDP-4-dehydro-beta-L-rhamnose(2-) + hydron + NADPH(4-) -> dTDP-6-deoxy-beta-L-mannose(2-) + NADP(3-) | cytosol | 1.1.1.133 | GAP | -
__Ecoli_panGEMs__3OAR60: 3-oxoacyl-[acyl-carrier-protein] reductase (n-C6:0) | 3-Oxohexanoyl-[acyl-carrier protein] + hydron + NADPH(4-) <-> (R)-3-Hydroxyhexanoyl-[acyl-carrier protein] + NADP(3-) | cytosol | - | GMEPEEMA_02765 | -
__Ecoli_panGEMs__3HAD60: 3-hydroxyacyl-[acyl-carrier-protein] dehydratase (n-C6:0) | (R)-3-Hydroxyhexanoyl-[acyl-carrier protein] -> Trans-Hex-2-enoyl-[acyl-carrier protein] + H2O | cytosol | - | GMEPEEMA_02900 or GMEPEEMA_03747 | -
__Ecoli_panGEMs__EAR60y: Enoyl-[acyl-carrier-protein] reductase (NADPH) (n-C6:0) | Trans-Hex-2-enoyl-[acyl-carrier protein] + hydron + NADPH(4-) -> Hexanoyl-ACP (n-C6:0ACP) + NADP(3-) | cytosol | - | GMEPEEMA_02524 | -
__Ecoli_panGEMs__3OAS80: 3-oxoacyl-[acyl-carrier-protein] synthase (n-C8:0) | Hexanoyl-ACP (n-C6:0ACP) + Malonyl-[acyl-carrier protein] + hydron -> 3-Oxooctanoyl-[acyl-carrier protein] + Acyl carrier protein + CO2 | cytosol | - | GMEPEEMA_01541 or GMEPEEMA_02763 | -
__Ecoli_panGEMs__3OAR80: 3-oxoacyl-[acyl-carrier-protein] reductase (n-C8:0) | 3-Oxooctanoyl-[acyl-carrier protein] + hydron + NADPH(4-) <-> (R)-3-Hydroxyoctanoyl-[acyl-carrier protein] + NADP(3-) | cytosol | - | GMEPEEMA_02765 | -
__Ecoli_panGEMs__3HAD80: 3-hydroxyacyl-[acyl-carrier-protein] dehydratase (n-C8:0) | (R)-3-Hydroxyoctanoyl-[acyl-carrier protein] -> Trans-Oct-2-enoyl-[acyl-carrier protein] + H2O | cytosol | - | GMEPEEMA_02900 or GMEPEEMA_03747 | -
__Ecoli_panGEMs__EAR80y: Enoyl-[acyl-carrier-protein] reductase (NADPH) (n-C8:0) | Trans-Oct-2-enoyl-[acyl-carrier protein] + hydron + NADPH(4-) -> Octanoyl-ACP (n-C8:0ACP) + NADP(3-) | cytosol | - | GMEPEEMA_02524 | -
__Ecoli_panGEMs__3OAS100: 3-oxoacyl-[acyl-carrier-protein] synthase (n-C10:0) | Malonyl-[acyl-carrier protein] + Octanoyl-ACP (n-C8:0ACP) + hydron -> 3-Oxodecanoyl-[acyl-carrier protein] + Acyl carrier protein + CO2 | cytosol | - | GMEPEEMA_01541 or GMEPEEMA_02763 | -
__Ecoli_panGEMs__3OAR100: 3-oxoacyl-[acyl-carrier-protein] reductase (n-C10:0) | 3-Oxodecanoyl-[acyl-carrier protein] + hydron + NADPH(4-) <-> (R)-3-Hydroxydecanoyl-[acyl-carrier protein] + NADP(3-) | cytosol | - | GMEPEEMA_02765 | -
__Ecoli_panGEMs__3HAD100: 3-hydroxyacyl-[acyl-carrier-protein] dehydratase (n-C10:0) | (R)-3-Hydroxydecanoyl-[acyl-carrier protein] -> Trans-Dec-2-enoyl-[acyl-carrier protein] + H2O | cytosol | - | GMEPEEMA_02900 or GMEPEEMA_03747 | -
__Ecoli_panGEMs__T2DECAI: Trans-2-decenoyl-ACP isomerase | Trans-Dec-2-enoyl-[acyl-carrier protein] <-> Cis-dec-3-enoyl-[acyl-carrier protein] (n-C10:1) | cytosol | - | GMEPEEMA_02900 | -
__Ecoli_panGEMs__3OAS121: 3-oxoacyl-[acyl-carrier-protein] synthase (n-C12:1) | Cis-dec-3-enoyl-[acyl-carrier protein] (n-C10:1) + Malonyl-[acyl-carrier protein] + hydron -> 3-oxo-cis-dodec-5-enoyl-[acyl-carrier protein] + Acyl carrier protein + CO2 | cytosol | - | GMEPEEMA_01541 | -
__Ecoli_panGEMs__3OAR121: 3-oxoacyl-[acyl-carrier-protein] reductase (n-C12:1) | 3-oxo-cis-dodec-5-enoyl-[acyl-carrier protein] + hydron + NADPH(4-) -> (R)-3-hydroxy-cis-dodec-5-enoyl-[acyl-carrier protein] + NADP(3-) | cytosol | - | GMEPEEMA_02765 | -
__Ecoli_panGEMs__3HAD121: 3-hydroxyacyl-[acyl-carrier-protein] dehydratase (n-C12:1) | (R)-3-hydroxy-cis-dodec-5-enoyl-[acyl-carrier protein] -> Trans-3-cis-5-dodecenoyl-[acyl-carrier protein] + H2O | cytosol | - | GMEPEEMA_02900 or GMEPEEMA_03747 | -
__Ecoli_panGEMs__EAR121y: Enoyl-[acyl-carrier-protein] reductase (NADPH) (n-C12:1) | Trans-3-cis-5-dodecenoyl-[acyl-carrier protein] + hydron + NADPH(4-) -> Cis-dodec-5-enoyl-[acyl-carrier protein] (n-C12:1) + NADP(3-) | cytosol | - | GMEPEEMA_02524 | -
__Ecoli_panGEMs__3OAS141: 3-oxoacyl-[acyl-carrier-protein] synthase (n-C14:1) | Cis-dodec-5-enoyl-[acyl-carrier protein] (n-C12:1) + Malonyl-[acyl-carrier protein] + hydron -> 3-oxo-cis-myristol-7-eoyl-[acyl-carrier protein] + Acyl carrier protein + CO2 | cytosol | - | GMEPEEMA_01541 | -
__Ecoli_panGEMs__3OAR141: 3-oxoacyl-[acyl-carrier-protein] reductase (n-C14:1) | 3-oxo-cis-myristol-7-eoyl-[acyl-carrier protein] + hydron + NADPH(4-) -> (R)-3-hydroxy-cis-myristol-7-eoyl-[acyl-carrier protein] + NADP(3-) | cytosol | - | GMEPEEMA_02765 | -
__Ecoli_panGEMs__3HAD141: 3-hydroxyacyl-[acyl-carrier-protein] dehydratase (n-C14:1) | (R)-3-hydroxy-cis-myristol-7-eoyl-[acyl-carrier protein] -> Trans-3-cis-7-myristoleoyl-[acyl-carrier protein] + H2O | cytosol | - | GMEPEEMA_02900 or GMEPEEMA_03747 | -
__Ecoli_panGEMs__EAR141y: Enoyl-[acyl-carrier-protein] reductase (NADPH) (n-C14:1) | Trans-3-cis-7-myristoleoyl-[acyl-carrier protein] + hydron + NADPH(4-) -> Cis-tetradec-7-enoyl-[acyl-carrier protein] (n-C14:1) + NADP(3-) | cytosol | - | GMEPEEMA_02524 | -
__Ecoli_panGEMs__3OAS161: 3-oxoacyl-[acyl-carrier-protein] synthase (n-C16:1) | Malonyl-[acyl-carrier protein] + Cis-tetradec-7-enoyl-[acyl-carrier protein] (n-C14:1) + hydron -> 3-oxo-cis-palm-9-eoyl-[acyl-carrier protein] + Acyl carrier protein + CO2 | cytosol | - | GMEPEEMA_01541 | -
__Ecoli_panGEMs__3OAR161: 3-oxoacyl-[acyl-carrier-protein] reductase (n-C16:1) | 3-oxo-cis-palm-9-eoyl-[acyl-carrier protein] + hydron + NADPH(4-) -> (R)-3-hydroxy-cis-palm-9-eoyl-[acyl-carrier protein] + NADP(3-) | cytosol | - | GMEPEEMA_02765 | -
__Ecoli_panGEMs__3HAD161: 3-hydroxyacyl-[acyl-carrier-protein] dehydratase (n-C16:1) | (R)-3-hydroxy-cis-palm-9-eoyl-[acyl-carrier protein] -> Trans-3-cis-9-palmitoleoyl-[acyl-carrier protein] + H2O | cytosol | - | GMEPEEMA_02900 or GMEPEEMA_03747 | -
__Ecoli_panGEMs__EAR161x: Enoyl-[acyl-carrier-protein] reductase (NADH) (n-C16:1) | Trans-3-cis-9-palmitoleoyl-[acyl-carrier protein] + hydron + NADH(2-) -> Cis-hexadec-9-enoyl-[acyl-carrier protein] (n-C16:1) + NAD(1-) | cytosol | - | GMEPEEMA_02524 | -
__Ecoli_panGEMs__3OAS181: 3-oxoacyl-[acyl-carrier-protein] synthase (n-C18:1) | Cis-hexadec-9-enoyl-[acyl-carrier protein] (n-C16:1) + Malonyl-[acyl-carrier protein] + hydron -> 3-oxo-cis-vacc-11-enoyl-[acyl-carrier protein] + Acyl carrier protein + CO2 | cytosol | - | GMEPEEMA_02763 | -
__Ecoli_panGEMs__3OAR181: 3-oxoacyl-[acyl-carrier-protein] reductase (n-C18:1) | 3-oxo-cis-vacc-11-enoyl-[acyl-carrier protein] + hydron + NADPH(4-) -> (R)-3-hydroxy-cis-vacc-11-enoyl-[acyl-carrier protein] + NADP(3-) | cytosol | - | GMEPEEMA_02765 | -
__Ecoli_panGEMs__3HAD181: 3-hydroxyacyl-[acyl-carrier-protein] dehydratase (n-C18:1) | (R)-3-hydroxy-cis-vacc-11-enoyl-[acyl-carrier protein] -> Trans-3-cis-11-vacceoyl-[acyl-carrier protein] + H2O | cytosol | - | GMEPEEMA_02900 or GMEPEEMA_03747 | -
__Ecoli_panGEMs__EAR181x: Enoyl-[acyl-carrier-protein] reductase (NADH) (n-C18:1) | Trans-3-cis-11-vacceoyl-[acyl-carrier protein] + hydron + NADH(2-) -> Cis-octadec-11-enoyl-[acyl-carrier protein] (n-C18:1) + NAD(1-) | cytosol | - | GMEPEEMA_02524 | -
UACMAMO: UDP-N-acetyl-D-mannosamine oxidoreductase | H2O + 2 NAD(1-) + UDP-N-acetyl-alpha-D-mannosamine(2-) -> 3 hydron + 2 NADH(2-) + UDP-N-acetyl-alpha-D-mannosaminouronate(3-) | cytosol | 1.1.1.336 | GMEPEEMA_04586 | -
GALUi: UTP-glucose-1-phosphate uridylyltransferase (irreversible) | D-glucopyranose 1-phosphate(2-) + hydron + UTP(4-) -> diphosphate(3-) + UDP-alpha-D-glucose(2-) | cytosol | 2.7.7.64, 2.7.7.9 | GMEPEEMA_01809 and GMEPEEMA_03294 | -
UDPGPT: undecaprenyl-phosphate glucose phosphotransferase | ditrans,polycis-undecaprenyl phosphate(2-) + UDP-alpha-D-glucose(2-) <-> alpha-D-glucosyl ditrans,polycis-undecaprenyl diphosphate(2-) + uridine 5'-monophosphate(2-) | cytosol | - | GAP | -
ALAALAr: D-alanine-D-alanine ligase (reversible) | 2 D-alanine + ATP(4-) <-> ADP(3-) + D-alanyl-D-alanine zwitterion + hydron + phosphate | cytosol | 6.3.2.4 | GMEPEEMA_03461 or GMEPEEMA_03833 | -
UGMDDS: UDP-N-acetylmuramoyl-L-alanyl-D-glutamyl-meso-2,6-diaminopimeloyl-D-alanyl-D-alanine synthetase | D-alanyl-D-alanine zwitterion + ATP(4-) + UDP-N-acetyl-alpha-D-muramoyl-L-alanyl-D-gamma-glutamyl-meso-2,6-diaminoheptanedioate(4-) -> ADP(3-) + hydron + phosphate + UDP-N-acetylmuramoyl-L-alanyl-gamma-D-glutamyl-meso-2,6-diaminopimeloyl-D-alanyl-D-alaninate(4-) | cytosol | 6.3.2.10 | GMEPEEMA_03839 | -
__Ecoli_panGEMs__EAR141x: Enoyl-[acyl-carrier-protein] reductase (NADH) (n-C14:1) | Trans-3-cis-7-myristoleoyl-[acyl-carrier protein] + hydron + NADH(2-) -> Cis-tetradec-7-enoyl-[acyl-carrier protein] (n-C14:1) + NAD(1-) | cytosol | - | GMEPEEMA_02524 | -
__Ecoli_panGEMs__FA141ACPHi: Fatty-acyl-ACP hydrolase | Cis-tetradec-7-enoyl-[acyl-carrier protein] (n-C14:1) + H2O -> Acyl carrier protein + hydron + myristoleate | cytosol | - | GMEPEEMA_03440 | -
__Ecoli_panGEMs__AACPS1: Acyl-[acyl-carrier-protein] synthetase (n-C14:0) | Acyl carrier protein + ATP(4-) + tetradecanoate -> Myristoyl-ACP (n-C14:0ACP) + adenosine 5'-monophosphate(2-) + diphosphate(3-) | cytosol | - | GMEPEEMA_02764 and GMEPEEMA_01019 | -
__Ecoli_panGEMs__FA140ACPHi: Fatty-acyl-ACP hydrolase | Myristoyl-ACP (n-C14:0ACP) + H2O -> Acyl carrier protein + hydron + tetradecanoate | cytosol | - | GMEPEEMA_03440 | -
__Ecoli_panGEMs__AACPS2: Acyl-[acyl-carrier-protein] synthetase  (n-C14:1) | Acyl carrier protein + ATP(4-) + myristoleate -> Cis-tetradec-7-enoyl-[acyl-carrier protein] (n-C14:1) + adenosine 5'-monophosphate(2-) + diphosphate(3-) | cytosol | - | GMEPEEMA_02764 and GMEPEEMA_01019 | -
__Ecoli_panGEMs__AACPS3: Acyl-[acyl-carrier-protein] synthetase  (n-C16:0) | Acyl carrier protein + ATP(4-) + hexadecanoate -> Palmitoyl-ACP (n-C16:0ACP) + adenosine 5'-monophosphate(2-) + diphosphate(3-) | cytosol | - | GMEPEEMA_02764 and GMEPEEMA_01019 | -
__Ecoli_panGEMs__FA160ACPHi: Fatty-acyl-ACP hydrolase | Palmitoyl-ACP (n-C16:0ACP) + H2O -> Acyl carrier protein + hydron + hexadecanoate | cytosol | - | GMEPEEMA_03440 | -
__Ecoli_panGEMs__AACPS4: Acyl-[acyl-carrier-protein] synthetase  (n-C16:1) | Acyl carrier protein + ATP(4-) + palmitoleate -> Cis-hexadec-9-enoyl-[acyl-carrier protein] (n-C16:1) + adenosine 5'-monophosphate(2-) + diphosphate(3-) | cytosol | - | GMEPEEMA_01019 and GMEPEEMA_02764 | -
__Ecoli_panGEMs__FA161ACPHi: Fatty-acyl-ACP hydrolase | Cis-hexadec-9-enoyl-[acyl-carrier protein] (n-C16:1) + H2O -> Acyl carrier protein + hydron + palmitoleate | cytosol | - | GMEPEEMA_03440 | -
__Ecoli_panGEMs__AACPS5: Acyl-[acyl-carrier-protein] synthetase  (n-C18:1) | Acyl carrier protein + ATP(4-) + oleate -> Cis-octadec-11-enoyl-[acyl-carrier protein] (n-C18:1) + adenosine 5'-monophosphate(2-) + diphosphate(3-) | cytosol | - | GMEPEEMA_02764 and GMEPEEMA_01019 | -
__Ecoli_panGEMs__AACPS8: Acyl-[acyl-carrier-protein] synthetase  (n-C10:0) | Acyl carrier protein + ATP(4-) + decanoate -> Decanoyl-ACP (n-C10:0ACP) + adenosine 5'-monophosphate(2-) + diphosphate(3-) | cytosol | - | GMEPEEMA_02764 and GMEPEEMA_01019 | -
__Ecoli_panGEMs__3OAS120: 3-oxoacyl-[acyl-carrier-protein] synthase (n-C12:0) | Decanoyl-ACP (n-C10:0ACP) + Malonyl-[acyl-carrier protein] + hydron -> 3-Oxododecanoyl-[acyl-carrier protein] + Acyl carrier protein + CO2 | cytosol | - | GMEPEEMA_02763 or GMEPEEMA_01541 | -
__Ecoli_panGEMs__AACPS9: Acyl-[acyl-carrier-protein] synthetase  (n-C8:0) | Acyl carrier protein + ATP(4-) + octanoate -> Octanoyl-ACP (n-C8:0ACP) + adenosine 5'-monophosphate(2-) + diphosphate(3-) | cytosol | - | GMEPEEMA_02764 and GMEPEEMA_01019 | -
__Ecoli_panGEMs__FA80ACPHi: Fatty-acyl-ACP hydrolase | Octanoyl-ACP (n-C8:0ACP) + H2O -> Acyl carrier protein + hydron + octanoate | cytosol | - | GMEPEEMA_03440 | -
__Ecoli_panGEMs__AACPS6: Acyl-[acyl-carrier-protein] synthetase  (n-C18:0) | Acyl carrier protein + ATP(4-) + octadecanoate -> Octadecanoyl-ACP (n-C18:0ACP) + adenosine 5'-monophosphate(2-) + diphosphate(3-) | cytosol | - | GMEPEEMA_02764 and GMEPEEMA_01019 | -
__Ecoli_panGEMs__AACPS7: Acyl-[acyl-carrier-protein] synthetase  (n-C12:0) | Acyl carrier protein + ATP(4-) + dodecanoate -> Dodecanoyl-ACP (n-C12:0ACP) + adenosine 5'-monophosphate(2-) + diphosphate(3-) | cytosol | - | GMEPEEMA_02764 and GMEPEEMA_01019 | -
__Ecoli_panGEMs__FA120ACPHi: Fatty-acyl-ACP hydrolase | Dodecanoyl-ACP (n-C12:0ACP) + H2O -> Acyl carrier protein + dodecanoate + hydron | cytosol | - | GMEPEEMA_03440 | -
__Ecoli_panGEMs__EAR181y: Enoyl-[acyl-carrier-protein] reductase (NADPH) (n-C18:1) | Trans-3-cis-11-vacceoyl-[acyl-carrier protein] + hydron + NADPH(4-) -> Cis-octadec-11-enoyl-[acyl-carrier protein] (n-C18:1) + NADP(3-) | cytosol | - | GMEPEEMA_02524 | -
__Ecoli_panGEMs__3OAR40: 3-oxoacyl-[acyl-carrier-protein] reductase (n-C4:0) | Acetoacetyl-ACP + hydron + NADPH(4-) <-> (3R)-3-Hydroxyacyl-[acyl-carrier protein] + NADP(3-) | cytosol | - | GMEPEEMA_02765 | -
__Ecoli_panGEMs__3HAD40: 3-hydroxyacyl-[acyl-carrier-protein] dehydratase (n-C4:0) | (3R)-3-Hydroxyacyl-[acyl-carrier protein] -> But-2-enoyl-[acyl-carrier protein] + H2O | cytosol | - | GMEPEEMA_02900 or GMEPEEMA_03747 | -
__Ecoli_panGEMs__EAR40y: Enoyl-[acyl-carrier-protein] reductase (NADPH) (n-C4:0) | But-2-enoyl-[acyl-carrier protein] + hydron + NADPH(4-) -> Butyryl-ACP (n-C4:0ACP) + NADP(3-) | cytosol | - | GMEPEEMA_02524 | -
__Ecoli_panGEMs__3OAS60: 3-oxoacyl-[acyl-carrier-protein] synthase (n-C6:0) | Butyryl-ACP (n-C4:0ACP) + Malonyl-[acyl-carrier protein] + hydron -> 3-Oxohexanoyl-[acyl-carrier protein] + Acyl carrier protein + CO2 | cytosol | - | GMEPEEMA_02763 or GMEPEEMA_01541 | -
__Ecoli_panGEMs__EAR40x: Enoyl-[acyl-carrier-protein] reductase (NADH) (n-C4:0) | But-2-enoyl-[acyl-carrier protein] + hydron + NADH(2-) -> Butyryl-ACP (n-C4:0ACP) + NAD(1-) | cytosol | - | GMEPEEMA_02524 | -
__Ecoli_panGEMs__EAR180y: Enoyl-[acyl-carrier-protein] reductase (NADPH) (n-C18:0) | Trans-octadec-2-enoyl-[acyl-carrier protein] + hydron + NADPH(4-) -> Octadecanoyl-ACP (n-C18:0ACP) + NADP(3-) | cytosol | - | GMEPEEMA_02524 | -
__Ecoli_panGEMs__EAR161y: Enoyl-[acyl-carrier-protein] reductase (NADPH) (n-C16:1) | Trans-3-cis-9-palmitoleoyl-[acyl-carrier protein] + hydron + NADPH(4-) -> Cis-hexadec-9-enoyl-[acyl-carrier protein] (n-C16:1) + NADP(3-) | cytosol | - | GMEPEEMA_02524 | -
__Ecoli_panGEMs__EAR100y: Enoyl-[acyl-carrier-protein] reductase (NADPH) (n-C10:0) | Trans-Dec-2-enoyl-[acyl-carrier protein] + hydron + NADPH(4-) -> Decanoyl-ACP (n-C10:0ACP) + NADP(3-) | cytosol | - | GMEPEEMA_02524 | -
__Ecoli_panGEMs__FA100ACPHi: Fatty-acyl-ACP hydrolase | Decanoyl-ACP (n-C10:0ACP) + H2O -> Acyl carrier protein + decanoate + hydron | cytosol | - | GMEPEEMA_03440 | -
__Ecoli_panGEMs__EAR121x: Enoyl-[acyl-carrier-protein] reductase (NADH) (n-C12:1) | Trans-3-cis-5-dodecenoyl-[acyl-carrier protein] + hydron + NADH(2-) -> Cis-dodec-5-enoyl-[acyl-carrier protein] (n-C12:1) + NAD(1-) | cytosol | - | GMEPEEMA_02524 | -
__Ecoli_panGEMs__EAR100x: Enoyl-[acyl-carrier-protein] reductase (NADH) (n-C10:0) | Trans-Dec-2-enoyl-[acyl-carrier protein] + hydron + NADH(2-) -> Decanoyl-ACP (n-C10:0ACP) + NAD(1-) | cytosol | - | GMEPEEMA_02524 | -
__Ecoli_panGEMs__EAR120x: Enoyl-[acyl-carrier-protein] reductase (NADH) (n-C12:0) | Trans-Dodec-2-enoyl-[acyl-carrier protein] + hydron + NADH(2-) -> Dodecanoyl-ACP (n-C12:0ACP) + NAD(1-) | cytosol | - | GMEPEEMA_02524 | -
__Ecoli_panGEMs__EAR160x: Enoyl-[acyl-carrier-protein] reductase (NADH) (n-C16:0) | Trans-Hexadec-2-enoyl-[acyl-carrier protein] + hydron + NADH(2-) -> Palmitoyl-ACP (n-C16:0ACP) + NAD(1-) | cytosol | - | GMEPEEMA_02524 | -
__Ecoli_panGEMs__EAR140y: Enoyl-[acyl-carrier-protein] reductase (NADPH) (n-C14:0) | Trans-Tetradec-2-enoyl-[acyl-carrier protein] + hydron + NADPH(4-) -> Myristoyl-ACP (n-C14:0ACP) + NADP(3-) | cytosol | - | GMEPEEMA_02524 | -
__Ecoli_panGEMs__EAR60x: Enoyl-[acyl-carrier-protein] reductase (NADH) (n-C6:0) | Trans-Hex-2-enoyl-[acyl-carrier protein] + hydron + NADH(2-) -> Hexanoyl-ACP (n-C6:0ACP) + NAD(1-) | cytosol | - | GMEPEEMA_02524 | -
__Ecoli_panGEMs__EAR80x: Enoyl-[acyl-carrier-protein] reductase (NADH) (n-C8:0) | Trans-Oct-2-enoyl-[acyl-carrier protein] + hydron + NADH(2-) -> Octanoyl-ACP (n-C8:0ACP) + NAD(1-) | cytosol | - | GMEPEEMA_02524 | -
GOFUCR: GDP-4-oxo-L-fucose reductase | GDP-4-dehydro-6-deoxy-alpha-D-mannose(2-) + hydron + NADPH(4-) -> GDP-beta-L-fucose(2-) + NADP(3-) | cytosol | 1.1.1.271 | GAP | -
MAN1PT2: mannose-1-phosphate guanylyltransferase (GDP) | GDP(3-) + hydron + alpha-D-mannose 1-phosphate(2-) -> GDP-alpha-D-mannose(2-) + phosphate | cytosol | 2.7.7.22 | GAP | -
GDPMNP: GDP-mannose phyrophosphatase | GDP-alpha-D-mannose(2-) + H2O -> guanosine 5'-monophosphate(2-) + 2 hydron + alpha-D-mannose 1-phosphate(2-) | cytosol | 3.6.1.-, 3.6.1.21 | GMEPEEMA_01362 | -
__Ecoli_panGEMs__GMAND: GDP-D-mannose dehydratase | GDP-alpha-D-mannose(2-) -> Ecoli_panGEMs__gdpofuc_DUP1 + H2O | cytosol | - | GAP | -
__Ecoli_panGEMs__GDMANE: GDP-4-dehydro-6-deoxy-D-mannose epimerase | Ecoli_panGEMs__gdpofuc_DUP1 -> GDP-4-dehydro-6-deoxy-alpha-D-mannose(2-) | cytosol | - | GAP | -
GDPMNH: GDP-mannose mannosyl hydrolase | GDP-alpha-D-mannose(2-) + H2O -> GDP(3-) + hydron + D-mannopyranose | cytosol | - | GAP | -
PAPPT3: phospho-N-acetylmuramoyl-pentapeptide-transferase (meso-2,6-diaminopimelate) | ditrans,polycis-undecaprenyl phosphate(2-) + UDP-N-acetylmuramoyl-L-alanyl-gamma-D-glutamyl-meso-2,6-diaminopimeloyl-D-alanyl-D-alaninate(4-) -> undecaprenyldiphospho-N-acetylmuramoyl-L-alanyl-D-gamma-glutamyl-meso-2,6-diaminopimeloyl-D-alanyl-D-alanine(4-) + uridine 5'-monophosphate(2-) | cytosol | 2.7.8.13 | GMEPEEMA_03838 | -
UAGPT3: UDP-N-acetylglucosamine-N-acetylmuramyl-(pentapeptide)pyrophosphoryl-undecaprenol N-acetylglucosamine transferase | UDP-N-acetyl-alpha-D-glucosamine(2-) + undecaprenyldiphospho-N-acetylmuramoyl-L-alanyl-D-gamma-glutamyl-meso-2,6-diaminopimeloyl-D-alanyl-D-alanine(4-) -> hydron + undecaprenyldiphospho-N-acetyl-(N-acetylglucosaminyl)muramoyl-L-alanyl-D-gamma-glutamyl-meso-2,6-diaminopimeloyl-D-alanyl-D-alanine(4-) + UDP(3-) | cytosol | 2.4.1.227 | GMEPEEMA_03835 | -
__Ecoli_panGEMs__PUACGAMS: Poly-?-1,6-N-acetyl-D-glucosamine synthase | Poly-?-1,6-N-acetyl-D-glucosamine + UDP(3-) <-> UDP-N-acetyl-alpha-D-glucosamine(2-) | cytosol | - | GMEPEEMA_02835 and GMEPEEMA_02834 | -
UAG2E: UDP-N-acetylglucosamine 2-epimerase | UDP-N-acetyl-alpha-D-glucosamine(2-) <-> UDP-N-acetyl-alpha-D-mannosamine(2-) | cytosol | 5.1.3.14 | GMEPEEMA_04587 | -
ACGAMT: UDP-N-acetylglucosamine:undecaprenylphosphate N-acetylglucosamine -1-phosphate transferase | UDP-N-acetyl-alpha-D-glucosamine(2-) + ditrans,polycis-undecaprenyl phosphate(2-) -> uridine 5'-monophosphate(2-) + N-acetyl-alpha-D-glucosaminyl-1-diphospho-ditrans,polycis-undecaprenol(2-) | cytosol | - | GMEPEEMA_04589 | -
ACMAMUT: UDP-N-acetyl-D-mannosaminuronic acid transferase | UDP-N-acetyl-alpha-D-mannosaminouronate(3-) + N-acetyl-alpha-D-glucosaminyl-1-diphospho-ditrans,polycis-undecaprenol(2-) -> hydron + UDP(3-) + beta-D-ManNAcA-(1->4)-alpha-D-GlcNAc-1-diphospho-ditrans,polycis-undecaprenol(3-) | cytosol | 2.4.1.180 | GMEPEEMA_04578 | -
UAMAS: UDP-N-acetylmuramoyl-L-alanine synthetase | L-alanine + ATP(4-) + UDP-N-acetyl-alpha-D-muramate(3-) -> ADP(3-) + hydron + phosphate + UDP-N-acetylmuramoyl-L-alaninate(3-) | cytosol | 6.3.2.8 | GMEPEEMA_03834 | -
UAMAGS: UDP-N-acetylmuramoyl-L-alanyl-D-glutamate synthetase | ATP(4-) + D-glutamate(1-) + UDP-N-acetylmuramoyl-L-alaninate(3-) -> ADP(3-) + hydron + phosphate + UDP-N-acetyl-alpha-D-muramoyl-L-alanyl-D-glutamate(4-) | cytosol | 6.3.2.9 | GMEPEEMA_03837 | -
UAAGDS: UDP-N-acetylmuramoyl-L-alanyl-D-glutamyl-meso-2,6-diaminopimelate synthetase | meso-2,6-diaminopimelic acid dizwitterion + ATP(4-) + UDP-N-acetyl-alpha-D-muramoyl-L-alanyl-D-glutamate(4-) -> ADP(3-) + hydron + phosphate + UDP-N-acetyl-alpha-D-muramoyl-L-alanyl-D-gamma-glutamyl-meso-2,6-diaminoheptanedioate(4-) | cytosol | 6.3.2.13 | GMEPEEMA_03840 | -
FACOAL160t2pp: fatty-acid-CoA ligase (hexadecanoate transport via vectoral Co-A coupling) | ATP(4-) [cytosol] + coenzyme A(4-) [cytosol] + hydron [periplasm] + hexadecanoate [periplasm] -> adenosine 5'-monophosphate(2-) [cytosol] + hydron [cytosol] + palmitoyl-CoA(4-) [cytosol] + diphosphate(3-) [cytosol] | several | - | GMEPEEMA_02170 or GMEPEEMA_02066 | -
FACOAE160: fatty-acid-CoA thioesterase (hexadecanoate) | H2O + palmitoyl-CoA(4-) -> coenzyme A(4-) + hydron + hexadecanoate | cytosol | 3.1.2.2, 3.1.2.22 | GMEPEEMA_03392 | -
FACOAL180t2pp: fatty-acid-CoA ligase (octadecanoate transport via vectoral Co-A coupling) | ATP(4-) [cytosol] + coenzyme A(4-) [cytosol] + hydron [periplasm] + octadecanoate [periplasm] -> adenosine 5'-monophosphate(2-) [cytosol] + hydron [cytosol] + diphosphate(3-) [cytosol] + stearoyl-CoA(4-) [cytosol] | several | - | GMEPEEMA_02170 or GMEPEEMA_02066 | -
FACOAE180: fatty-acid-CoA thioesterase (octadecanoate) | H2O + stearoyl-CoA(4-) -> coenzyme A(4-) + hydron + octadecanoate | cytosol | 3.1.2.2 | GMEPEEMA_03392 | -
FACOAL80t2pp: fatty-acid-CoA ligase (octanoate transport via vectoral Co-A coupling) | ATP(4-) [cytosol] + coenzyme A(4-) [cytosol] + hydron [periplasm] + octanoate [periplasm] -> adenosine 5'-monophosphate(2-) [cytosol] + hydron [cytosol] + octanoyl-CoA(4-) [cytosol] + diphosphate(3-) [cytosol] | several | - | GMEPEEMA_02066 or GMEPEEMA_02170 | -
FACOAE80: fatty-acid-CoA thioesterase (octanoate) | H2O + octanoyl-CoA(4-) -> coenzyme A(4-) + hydron + octanoate | cytosol | - | GMEPEEMA_03392 | -
FACOAL60t2pp: fatty-acid-CoA ligase (hexanoate transport via vectoral Co-A coupling) | ATP(4-) [cytosol] + coenzyme A(4-) [cytosol] + hydron [periplasm] + hexanoate [periplasm] -> adenosine 5'-monophosphate(2-) [cytosol] + hydron [cytosol] + hexanoyl-CoA(4-) [cytosol] + diphosphate(3-) [cytosol] | several | - | GMEPEEMA_02066 or GMEPEEMA_02170 | -
FACOAE60: fatty-acid-CoA thioesterase (hexanoate) | H2O + hexanoyl-CoA(4-) -> coenzyme A(4-) + hydron + hexanoate | cytosol | - | GMEPEEMA_03392 | -
FACOAL100t2pp: fatty-acid-CoA ligase (decanoate transport via vectoral Co-A coupling) | ATP(4-) [cytosol] + coenzyme A(4-) [cytosol] + decanoate [periplasm] + hydron [periplasm] -> adenosine 5'-monophosphate(2-) [cytosol] + decanoyl-CoA(4-) [cytosol] + hydron [cytosol] + diphosphate(3-) [cytosol] | several | - | GMEPEEMA_02066 or GMEPEEMA_02170 | -
FACOAE100: fatty-acid-CoA thioesterase (decanoate) | decanoyl-CoA(4-) + H2O -> coenzyme A(4-) + decanoate + hydron | cytosol | 3.1.2.2 | GMEPEEMA_03392 | -
FACOAL120t2pp: fatty-acid-CoA ligase (dodecanoate transport via vectoral Co-A coupling) | ATP(4-) [cytosol] + coenzyme A(4-) [cytosol] + dodecanoate [periplasm] + hydron [periplasm] -> adenosine 5'-monophosphate(2-) [cytosol] + lauroyl-CoA(4-) [cytosol] + hydron [cytosol] + diphosphate(3-) [cytosol] | several | - | GMEPEEMA_02170 or GMEPEEMA_02066 | -
FACOAE120: fatty-acid-CoA thioesterase (dodecanoate) | lauroyl-CoA(4-) + H2O -> coenzyme A(4-) + dodecanoate + hydron | cytosol | 3.1.2.2 | GMEPEEMA_03392 | -
FACOAL140t2pp: fatty-acid-CoA ligase (tetradecanoate transport via vectoral Co-A coupling) | ATP(4-) [cytosol] + coenzyme A(4-) [cytosol] + hydron [periplasm] + tetradecanoate [periplasm] -> adenosine 5'-monophosphate(2-) [cytosol] + hydron [cytosol] + diphosphate(3-) [cytosol] + myristoyl-CoA(4-) [cytosol] | several | - | GMEPEEMA_02170 or GMEPEEMA_02066 | -
FACOAE140: fatty-acid-CoA thioesterase (tetradecanoate) | H2O + myristoyl-CoA(4-) -> coenzyme A(4-) + hydron + tetradecanoate | cytosol | 3.1.2.2 | GMEPEEMA_03392 | -
FACOAL181t2pp: fatty-acid-CoA ligase (octadecenoate transport via vectoral Co-A coupling) | ATP(4-) [cytosol] + coenzyme A(4-) [cytosol] + hydron [periplasm] + oleate [periplasm] -> adenosine 5'-monophosphate(2-) [cytosol] + hydron [cytosol] + oleoyl-CoA(4-) [cytosol] + diphosphate(3-) [cytosol] | several | - | GMEPEEMA_02066 or GMEPEEMA_02170 | -
FACOAE181: fatty-acid-CoA thioesterase (octadecenoate) | H2O + oleoyl-CoA(4-) -> coenzyme A(4-) + hydron + oleate | cytosol | - | GMEPEEMA_03392 | -
FACOAL141t2pp: fatty-acid-CoA ligase (tetradecenoate transport via vectoral Co-A coupling) | ATP(4-) [cytosol] + coenzyme A(4-) [cytosol] + hydron [periplasm] + myristoleate [periplasm] -> adenosine 5'-monophosphate(2-) [cytosol] + hydron [cytosol] + diphosphate(3-) [cytosol] + (9Z)-myristoleoyl-CoA(4-) [cytosol] | several | - | GMEPEEMA_02170 or GMEPEEMA_02066 | -
FACOAE141: fatty-acid-CoA thioesterase (tetradecenoate) | H2O + (9Z)-myristoleoyl-CoA(4-) -> coenzyme A(4-) + hydron + myristoleate | cytosol | - | GMEPEEMA_03392 | -
FACOAL161t2pp: fatty-acid-CoA ligase (hexadecenoate transport via vectoral Co-A coupling) | ATP(4-) [cytosol] + coenzyme A(4-) [cytosol] + hydron [periplasm] + palmitoleate [periplasm] -> adenosine 5'-monophosphate(2-) [cytosol] + hydron [cytosol] + palmitoleoyl-CoA(4-) [cytosol] + diphosphate(3-) [cytosol] | several | - | GMEPEEMA_02066 or GMEPEEMA_02170 | -
FACOAE161: fatty-acid-CoA thioesterase (hexadecenoate) | H2O + palmitoleoyl-CoA(4-) -> coenzyme A(4-) + hydron + palmitoleate | cytosol | - | GMEPEEMA_03392 | -
G1PACT: glucosamine-1-phosphate N-acetyltransferase | acetyl-CoA(4-) + alpha-D-glucosamine 1-phosphate(1-) -> N-acetyl-alpha-D-glucosamine 1-phosphate(2-) + coenzyme A(4-) + hydron | cytosol | 2.3.1.157, 2.3.1.4 | GMEPEEMA_04639 | -
GF6PTA: glutamine-fructose-6-phosphate transaminase | beta-D-fructofuranose 6-phosphate(2-) + L-glutamine -> alpha-D-glucosamine 6-phosphate(1-) + L-glutamate(1-) | cytosol | 2.6.1.16 | GMEPEEMA_04640 | -
ETHAAL: Ethanolamine ammonia-lyase | ethanolaminium(1+) -> acetaldehyde + ammonium | cytosol | 4.3.1.7 | GMEPEEMA_01379 and GMEPEEMA_01380 | -
MI1PP: myo-inositol 1-phosphatase | H2O + 1D-myo-inositol 1-phosphate(2-) -> myo-inositol + phosphate | cytosol | 3.1.3.25 | GMEPEEMA_01293 | -
UDCPDP: undecaprenyl-diphosphatase | H2O + ditrans,polycis-undecaprenyl diphosphate(3-) -> hydron + phosphate + ditrans,polycis-undecaprenyl phosphate(2-) | cytosol | - | GMEPEEMA_03013 or GMEPEEMA_02535 or GMEPEEMA_00700 | -
UDCPDPpp: undecaprenyl-diphosphatase (periplasm) | H2O + ditrans,polycis-undecaprenyl diphosphate(3-) -> hydron + phosphate + ditrans,polycis-undecaprenyl phosphate(2-) | periplasm | - | GMEPEEMA_02535 or GMEPEEMA_00700 or GMEPEEMA_03013 | -
KDUI: 5-keto-4-deoxyuronate isomerase | 5-dehydro-4-deoxy-D-glucuronate -> 3-deoxy-D-glycero-hexo-2,5-diulosonate | cytosol | - | GMEPEEMA_01012 | -
__Ecoli_panGEMs__XYHDL: ?-D-xyloside xylohydrolase | Isoprimeverose + H2O -> D-glucopyranose + D-xylopyranose | cytosol | - | GMEPEEMA_00090 | -
UDPGALM: UDPgalactopyranose mutase | UDP-alpha-D-galactose(2-) -> UDP-alpha-D-galactofuranose(2-) | cytosol | 5.4.99.9 | GAP | -